One subsystem of AGORA2 Klebsiella pneumoniae subsp pneumoniae KPNIH4, a genome-scale metabolic model of Klebsiella pneumoniae subsp pneumoniae KPNIH4, version 2.01: 19 reactions and 34 genes.
Reactions are grouped by the subsystem they have in other AGORA2 strains.

- ATP + 5-Phospho-alpha-D-ribose 1-diphosphate → Diphosphate + 1-(5-Phosphoribosyl)-ATP in the cytoplasm. ATP phosphoribosyltransferase (EC 2.4.2.17), encoded by 1087443.3.5213_1.peg.
- H2O + 1-(5-Phosphoribosyl)-ATP → H+ + Diphosphate + 1-(5-Phosphoribosyl)-AMP in the cytoplasm. phosphoribosyl-ATP pyrophosphatase (EC 3.6.1.31), encoded by 1087443.3.5220_5_4.peg.
- H2O + 1-(5-Phosphoribosyl)-AMP → 1-(5-Phosphoribosyl)-5-[(5-phosphoribosylamino)methylideneamino]imidazole-4-carboxamide in the cytoplasm. phosphoribosyl-AMP cyclohydrolase (EC 3.5.4.19), encoded by 1087443.3.5220_5_4.peg.
- 1-(5-Phosphoribosyl)-5-[(5-phosphoribosylamino)methylideneamino]imidazole-4-carboxamide ⇌ 5-[(5-phospho-1-deoxyribulos-1-ylamino)methylideneamino]-1-(5-phosphoribosyl)imidazole-4-carboxamide in the cytoplasm. 1-(5-phosphoribosyl)-5-[(5-phosphoribosylamino)methylideneamino)imidazole-4-carboxamide isomerase (EC 5.3.1.16), encoded by 1087443.3.5218_6.peg.
- L-glutamine + 5-[(5-phospho-1-deoxyribulos-1-ylamino)methylideneamino]-1-(5-phosphoribosyl)imidazole-4-carboxamide → 5-Amino-1-(5-Phospho-D-ribosyl)imidazole-4-carboxamide + D-erythro-1-(Imidazol-4-yl)glycerol 3-phosphate + L-glutamate + H+ in the cytoplasm. Imidazole-glycerol-3-phosphate synthase (EC 2.4.2.-), encoded by 1087443.3.5217_7.peg.
- D-erythro-1-(Imidazol-4-yl)glycerol 3-phosphate → H2O + 3-(Imidazol-4-yl)-2-oxopropyl phosphate in the cytoplasm. imidazoleglycerol-phosphate dehydratase (EC 4.2.1.19), encoded by 1087443.3.5216_11_8.peg.
- 2-Oxoglutarate + L-Histidinol phosphate ⇌ L-glutamate + 3-(Imidazol-4-yl)-2-oxopropyl phosphate in the cytoplasm. Histidinol-phosphate aminotransferase (EC 2.6.1.9), encoded by 1087443.3.5215_9.peg.
- H2O + L-Histidinol phosphate → L-Histidinol + phosphate in the cytoplasm. histidinol-phosphatase (EC 3.1.3.15), encoded by 1087443.3.5216_11_8.peg.
- H2O + L-Histidinol + 2 NAD+ → 3 H+ + L-histidine + 2 NADH in the cytoplasm. histidinol dehydrogenase (EC 1.1.1.23), encoded by 1087443.3.5214_15.peg.
- L-histidine → Ammonium + Urocanate in the cytoplasm. Histidase (EC 4.3.1.3), encoded by WP_002895420.1 or KPNIH4_RS04610.
- H2O + Urocanate → 4-Imidazolone-5-propanoate in the cytoplasm. Urocanase (EC 4.2.1.49), encoded by KPNIH4_RS04615 or WP_004151699.1.
- 4-Imidazolone-5-propanoate + H2O → N-Formimidoyl-L-glutamate + H+ in the cytoplasm. Imidazolonepropionase (EC 3.5.2.7), encoded by KPNIH4_RS04630 or WP_004151697.1.
- N-Formimidoyl-L-glutamate + H2O + H+ → Formamide + L-glutamate in the cytoplasm. formimidoylglutamase (EC 3.5.3.8), encoded by KPNIH4_RS04625 or KPNIH4_RS04790.
- H+ + L-histidine → CO2 + Histamine in the cytoplasm. Histidine Decarboxylase (EC 4.1.1.22, 4.1.1.28), encoded by WP_004151857.1 or KPNIH4_RS12270.
- L-Histidinol + NAD+ ⇌ H+ + L-Histidinal + NADH in the cytoplasm. L-histidinol:NAD+ oxidoreductase, encoded by KPNIH4_RS02030 or WP_004152514.1 or WP_004152514.1 or KPNIH4_RS02030.
- H2O + L-Histidinal + NAD+ → 2 H+ + L-histidine + NADH in the cytoplasm. L-histidinal:NAD+ oxidoreductase, encoded by WP_004152514.1 or KPNIH4_RS02030 or KPNIH4_RS02030 or WP_004152514.1.
- H2O + imidazole-4-acetaldehyde + NAD+ → 2 H+ + imidazol-4-ylacetate + NADH in the cytoplasm. Imidazole Acetaldeyde Dehydrogenase (EC 1.2.1.3), encoded by WP_002915818.1 or WP_002901243.1 or KPNIH4_RS25530 or KPNIH4_RS06500 or KPNIH4_RS14190 or WP_004151035.1 or WP_004151779.1 or WP_004151810.1 or WP_004151568.1 or WP_004150814.1 or WP_004152003.1.
- H2O + Indole-3-acetamide → indole-3-acetate + Ammonium in the cytoplasm. iad[c] amidohydrolase (EC 3.5.1.4), encoded by KPNIH4_RS20170 or KPNIH4_RS07450.
- H2O + N-Formyl-L-aspartate ⇌ L-aspartate + Formate in the cytoplasm. N-Formyl-L-aspartate amidohydrolase, encoded by WP_002898927.1 or KPNIH4_RS04205.

Subsystem: Histidine metabolism